# Selenocompound metabolism - Lactococcus lactis subsp. cremoris MG1363
KEGG pathway llm00450
Organism: Lactococcus lactis subsp. cremoris MG1363 (Prokaryotes > Bacteria > Bacilli > Lactococcus)
Derived from the reference map by orthology, which does not show that the pathway is active here.
Class: Metabolism > Metabolism of other amino acids

[Reactions]
L-Selenocysteine => L-Alanine + Hydrogen selenide. L-Selenocysteine + Reduced acceptor <=> Hydrogen selenide + L-Alanine + Acceptor (R03599, EC 4.4.1.16). Catalysed by cysteine desulfurase / selenocysteine lyase: llmg_1972.
L-Selenocysteine => L-Selenocystathionine. O-Phosphorylhomoserine + L-Selenocysteine <=> L-Selenocystathionine + Orthophosphate (R04944, EC 2.5.1.48). Catalysed by cystathionine gamma-synthase: metB1 (llmg_2181).
L-Selenocystathionine => Selenohomocysteine. L-Selenocystathionine + H2O <=> Selenohomocysteine + Ammonia + Pyruvate (R04941, EC 4.4.1.13). Catalysed by cysteine-S-conjugate beta-lyase: metC (llmg_1776).
Selenohomocysteine => L-Selenomethionine. Selenohomocysteine + 5-Methyltetrahydropteroyltri-L-glutamate <=> L-Selenomethionine + Tetrahydropteroyltri-L-glutamate (R09365, EC 2.1.1.14). Catalysed by 5-methyltetrahydropteroyltriglutamate--homocysteine methyltransferase: metE (llmg_1225).
L-Selenomethionine => Selenomethionyl-tRNA(Met). ATP + L-Selenomethionine + tRNA(Met) <=> AMP + Diphosphate + Selenomethionyl-tRNA(Met) (R04773, EC 6.1.1.10). Catalysed by methionyl-tRNA synthetase: metS (llmg_1764).
L-Selenocysteine => L-Selenocystathionine. O-Succinyl-L-homoserine + L-Selenocysteine <=> L-Selenocystathionine + Succinate (R04946, EC 2.5.1.48). Catalysed by cystathionine gamma-synthase: metB1.
Selenite => Hydrogen selenide. Hydrogen selenide + 3 NADP+ + 3 H2O <=> Selenite + 3 NADPH + 5 H+ (R03596, EC 1.8.1.9). Catalysed by thioredoxin reductase (NADPH): trxB1 (llmg_1588).
Methylselenic acid => Methaneselenol. 2 NADPH + 2 H+ + Methylselenic acid <=> 2 NADP+ + 2 H2O + Methaneselenol (R09372, EC 1.8.1.9). Catalysed by thioredoxin reductase (NADPH): trxB1.
